Path2Models BMID000000141534: Lipoic acid metabolism
Organism: Desulfobulbus propionicus (strain ATCC 33891 / DSM 2032 / 1pr3)
4 reactions and 3 genes.
The model assigns no subsystems; reactions are grouped by the KEGG pathway of their KEGG reaction, so a group may be only a fragment of its pathway. Arrows are two-way because the pipeline did not curate directions.

reaction | equation | compartment | EC | gene rule | PMID
protein N6-(octanoyl)lysine:sulfur sulfurtransferase | 2 5'-deoxyadenosine + 2 L-methionine zwitterion + a [lipoyl-carrier protein] N6-lipoyl-L-lysine <-> 2 S-adenosyl-L-methionine + Protein N6-(octanoyl)lysine + 2 a sulfur acceptor | intracellular | 2.8.1.8 | Despr_2729 | -
octanoyl-[acp]:protein N6-octanoyltransferase | apoprotein + octanoyl-[acyl-carrier protein] <-> Protein N6-(octanoyl)lysine + holo-[acyl-carrier protein] | intracellular | 2.3.1.181 | Despr_1497 or Despr_2730 | -
lipoyl-[acp]:protein N6-lipoyltransferase | holo-[acyl-carrier protein] + a [lipoyl-carrier protein] N6-lipoyl-L-lysine <-> Lipoyl-[acp] + apoprotein | intracellular | 2.3.1.181 | Despr_1497 or Despr_2730 | -
octanoyl-[acp]:sulfur sulfurtransferase | 2 5'-deoxyadenosine + 2 L-methionine zwitterion + Lipoyl-[acp] <-> 2 S-adenosyl-L-methionine + 2 a sulfur acceptor + octanoyl-[acyl-carrier protein] | intracellular | 2.8.1.8 | Despr_2729 | -

Genes: Despr_2729, Despr_1497, Despr_2730